Pathway: Microbial metabolism in diverse environments - Klebsiella pneumoniae subsp. pneumoniae KPNIH10 (part 3 of 3)
KEGG pathway kpc01120
Organism: Klebsiella pneumoniae subsp. pneumoniae KPNIH10 (Prokaryotes > Bacteria > Enterobacteria > Klebsiella)
The steps and any description are KEGG's general ones. This genome's genes are matched to them by orthology.

Further reactions:
* 4-Carboxy-4-hydroxy-2-oxoadipate <=> Pyruvate + Oxaloacetate. 4-Carboxy-4-hydroxy-2-oxoadipate <=> Oxaloacetate + Pyruvate (R00350, EC 4.1.3.17). Catalysed by 4-hydroxy-4-methyl-2-oxoglutarate aldolase: KPNIH10_25930.
* O-Phospho-L-serine <=> L-Serine. O-Phospho-L-serine + H2O <=> L-Serine + Orthophosphate (R00582, EC 3.1.3.3). Catalysed by phosphoserine phosphatase: serB (KPNIH10_03550).
* (R)-Lactate <=> Pyruvate. (R)-Lactate + NAD+ <=> Pyruvate + NADH + H+ (R00704, EC 1.1.1.28). Catalysed by D-lactate dehydrogenase (quinone): KPNIH10_17735; D-lactate dehydrogenase: KPNIH10_11805.
* Ethanol <=> Acetaldehyde. Ethanol + NADP+ <=> Acetaldehyde + NADPH + H+ (R00746, EC 1.1.1.2). Catalysed by alcohol/geraniol dehydrogenase (NADP+): KPNIH10_02755; alcohol dehydrogenase (NADP+): KPNIH10_25810.
* Ethanol <=> Acetaldehyde. Ethanol + NAD+ <=> Acetaldehyde + NADH + H+ (R00754, EC 1.1.1.1). Catalysed by alcohol dehydrogenase: KPNIH10_00305; S-(hydroxymethyl)glutathione dehydrogenase / alcohol dehydrogenase: KPNIH10_14475; alcohol dehydrogenase: KPNIH10_18825; acetaldehyde dehydrogenase / alcohol dehydrogenase: KPNIH10_15730; alcohol dehydrogenase, propanol-preferring: adhP (KPNIH10_13960).
* D-Fructose 1-phosphate <=> Glycerone phosphate. D-Fructose 1-phosphate <=> Glycerone phosphate + D-Glyceraldehyde (R02568, EC 4.1.2.13). Catalysed by fructose-bisphosphate aldolase, class II: KPNIH10_00250, KPNIH10_05455, KPNIH10_22015; fructose-bisphosphate aldolase, class I: KPNIH10_17630.
* D-Glucose 1-phosphate <=> alpha-D-Glucose. D-Glucose 1-phosphate + H2O <=> alpha-D-Glucose + Orthophosphate (R00947, EC 3.1.3.10). Catalysed by glucose-1-phosphatase: KPNIH10_09525; glucose-1-phosphatase: KPNIH10_00165.
* alpha-D-Glucose <=> beta-D-Glucose (R01602, EC 5.1.3.3). Catalysed by aldose 1-epimerase: galM (KPNIH10_07995).
* beta-D-Glucose <=> beta-D-Glucose 6-phosphate. ATP + beta-D-Glucose <=> ADP + beta-D-Glucose 6-phosphate (R01600, EC 2.7.1.2). Catalysed by glucokinase: glk (KPNIH10_18575).
* alpha-D-Glucose <=> alpha-D-Glucose 6-phosphate. ATP + alpha-D-Glucose <=> ADP + alpha-D-Glucose 6-phosphate (R01786, EC 2.7.1.2). Catalysed by glucokinase: glk.
* D-Glucose 1-phosphate <=> alpha-D-Glucose 6-phosphate (R00959, EC 5.4.2.2). Catalysed by phosphoglucomutase: KPNIH10_07730.
* Butanal <=> Butanoyl-CoA. Butanal + CoA + NAD+ <=> Butanoyl-CoA + NADH + H+ (R01172, EC 1.2.1.10). Catalysed by acetaldehyde dehydrogenase / alcohol dehydrogenase: KPNIH10_15730; acetaldehyde dehydrogenase: KPNIH10_15305.
* myo-Inositol <=> 2,4,6/3,5-Pentahydroxycyclohexanone. myo-Inositol + NAD+ <=> 2,4,6/3,5-Pentahydroxycyclohexanone + NADH + H+ (R01183, EC 1.1.1.18). Catalysed by myo-inositol 2-dehydrogenase / D-chiro-inositol 1-dehydrogenase: KPNIH10_02715, KPNIH10_06615.
* 2,4,6/3,5-Pentahydroxycyclohexanone <=> 3D-3,5/4-Trihydroxycyclohexane-1,2-dione. 2,4,6/3,5-Pentahydroxycyclohexanone <=> 3D-3,5/4-Trihydroxycyclohexane-1,2-dione + H2O (R02782, EC 4.2.1.44). Catalysed by inosose dehydratase: KPNIH10_02725, KPNIH10_06600, KPNIH10_13660.
* 3D-3,5/4-Trihydroxycyclohexane-1,2-dione <=> 5-Deoxy-D-glucuronate. 3D-3,5/4-Trihydroxycyclohexane-1,2-dione + H2O <=> 5-Deoxy-D-glucuronate (R08603, EC 3.7.1.22). Catalysed by 3D-(3,5/4)-trihydroxycyclohexane-1,2-dione acylhydrolase (decyclizing): KPNIH10_02710.
* 5-Deoxy-D-glucuronate <=> 2-Deoxy-5-keto-D-gluconic acid (R08503, EC 5.3.1.30). Catalysed by 5-deoxy-glucuronate isomerase: KPNIH10_02675.
* 2-Deoxy-5-keto-D-gluconic acid <=> 2-Deoxy-5-keto-D-gluconic acid 6-phosphate. 2-Deoxy-5-keto-D-gluconic acid + ATP <=> 2-Deoxy-5-keto-D-gluconic acid 6-phosphate + ADP (R05661, EC 2.7.1.92). Catalysed by 5-dehydro-2-deoxygluconokinase: KPNIH10_02705.
* Benzoyl phosphate <=> Benzoate. Benzoyl phosphate + H2O <=> Benzoate + Orthophosphate (R01421, EC 3.6.1.7). Catalysed by acylphosphatase: KPNIH10_09405.
* D-Glucuronate <=> D-Fructuronate (R01482, EC 5.3.1.12). Catalysed by glucuronate isomerase: KPNIH10_23170.
* Pyridoxine <=> Pyridoxal. Pyridoxine + NADP+ <=> Pyridoxal + NADPH + H+ (R01708, EC 1.1.1.65). Catalysed by pyridoxine 4-dehydrogenase: KPNIH10_21610.
* Pyridoxamine <=> Pyridoxal. Pyridoxamine + H2O + Oxygen <=> Pyridoxal + Ammonia + Hydrogen peroxide (R01710, EC 1.4.3.5). Catalysed by pyridoxamine 5'-phosphate oxidase: KPNIH10_14590.
* Pyridoxine <=> Pyridoxal. Pyridoxine + Oxygen <=> Pyridoxal + Hydrogen peroxide (R01711, EC 1.4.3.5). Catalysed by pyridoxamine 5'-phosphate oxidase: KPNIH10_14590.
* L-Homoserine <=> O-Phospho-L-homoserine. ATP + L-Homoserine <=> ADP + O-Phospho-L-homoserine (R01771, EC 2.7.1.39). Catalysed by homoserine kinase: KPNIH10_03630.
* O-Phospho-L-homoserine <=> L-Threonine. O-Phospho-L-homoserine + H2O <=> L-Threonine + Orthophosphate (R01466, EC 4.2.3.1). Catalysed by threonine synthase: KPNIH10_03635.
* L-Threonine <=> Glycine. L-Threonine <=> Glycine + Acetaldehyde (R00751, EC 4.1.2.48). Catalysed by threonine aldolase: KPNIH10_08950.
* L-Homoserine <=> L-Aspartate 4-semialdehyde. L-Homoserine + NAD+ <=> L-Aspartate 4-semialdehyde + NADH + H+ (R01773, EC 1.1.1.3). Catalysed by bifunctional aspartokinase / homoserine dehydrogenase 1: thrA; bifunctional aspartokinase / homoserine dehydrogenase 2: metL.
* L-Homoserine <=> L-Aspartate 4-semialdehyde. L-Homoserine + NADP+ <=> L-Aspartate 4-semialdehyde + NADPH + H+ (R01775, EC 1.1.1.3). Catalysed by bifunctional aspartokinase / homoserine dehydrogenase 1: thrA; bifunctional aspartokinase / homoserine dehydrogenase 2: metL.
* L-Homoserine <=> O-Succinyl-L-homoserine. Succinyl-CoA + L-Homoserine <=> CoA + O-Succinyl-L-homoserine (R01777, EC 2.3.1.46). Catalysed by homoserine O-succinyltransferase/O-acetyltransferase: KPNIH10_01250.
* Pectin <=> Pectate. Pectin + n H2O <=> n Methanol + Pectate (R02362, EC 3.1.1.11). Catalysed by pectinesterase: KPNIH10_08110.
* 4-(4-Deoxy-alpha-D-gluc-4-enuronosyl)-D-galacturonate <=> 5-Dehydro-4-deoxy-D-glucuronate. 4-(4-Deoxy-alpha-D-gluc-4-enuronosyl)-D-galacturonate <=> 2 5-Dehydro-4-deoxy-D-glucuronate (R04382, EC 4.2.2.6). Catalysed by oligogalacturonide lyase: KPNIH10_21575.
* L-Rhamnose <=> L-Rhamnulose (R02437, EC 5.3.1.14). Catalysed by L-rhamnose isomerase: KPNIH10_00335.
* L-Rhamnulose <=> L-Rhamnulose 1-phosphate. ATP + L-Rhamnulose <=> ADP + L-Rhamnulose 1-phosphate (R03014, EC 2.7.1.5). Catalysed by rhamnulokinase: KPNIH10_00340.
* L-Rhamnulose 1-phosphate <=> (S)-Lactaldehyde + Glycerone phosphate. L-Rhamnulose 1-phosphate <=> Glycerone phosphate + (S)-Lactaldehyde (R02263, EC 4.1.2.19). Catalysed by rhamnulose-1-phosphate aldolase: KPNIH10_00330.
* (S)-Lactaldehyde <=> (S)-Lactate. (S)-Lactaldehyde + NAD+ + H2O <=> (S)-Lactate + NADH + H+ (R01446, EC 1.2.1.22). Catalysed by lactaldehyde dehydrogenase / glycolaldehyde dehydrogenase: KPNIH10_12030.
* (S)-Lactate <=> Pyruvate. (S)-Lactate + NAD+ <=> Pyruvate + NADH + H+ (R00703, EC 1.1.1.27). Catalysed by L-lactate dehydrogenase: ldh (KPNIH10_12760).
* 2-Dehydro-3-deoxy-L-rhamnonate <=> (S)-Lactaldehyde. 2-Dehydro-3-deoxy-L-rhamnonate <=> (S)-Lactaldehyde + Pyruvate (R02261, EC 4.1.2.53). Catalysed by 2-dehydro-3-deoxy-L-rhamnonate aldolase: KPNIH10_18140.
* D-Mannonate <=> D-Fructuronate. D-Mannonate + NAD+ <=> D-Fructuronate + NADH + H+ (R02454, EC 1.1.1.57). Catalysed by fructuronate reductase: KPNIH10_12465.
* 4-Hydroxyphenylacetate <=> 3,4-Dihydroxyphenylacetate. 4-Hydroxyphenylacetate + Oxygen + NADH + H+ <=> 3,4-Dihydroxyphenylacetate + NAD+ + H2O (R02698, EC 1.14.14.9). Catalysed by 4-hydroxyphenylacetate 3-monooxygenase: KPNIH10_03205; flavin reductase (NADH): hpaC (KPNIH10_03200).
* N-Succinyl-LL-2,6-diaminoheptanedioate <=> LL-2,6-Diaminoheptanedioate. N-Succinyl-LL-2,6-diaminoheptanedioate + H2O <=> Succinate + LL-2,6-Diaminoheptanedioate (R02734, EC 3.5.1.18). Catalysed by succinyl-diaminopimelate desuccinylase: KPNIH10_13315, KPNIH10_18915.
* LL-2,6-Diaminoheptanedioate <=> meso-2,6-Diaminoheptanedioate (R02735, EC 5.1.1.7). Catalysed by diaminopimelate epimerase: dapF (KPNIH10_00825).
* meso-2,6-Diaminoheptanedioate <=> L-Lysine. meso-2,6-Diaminoheptanedioate <=> L-Lysine + CO2 (R00451, EC 4.1.1.20). Catalysed by diaminopimelate decarboxylase: KPNIH10_21505.
* Oxamate + Carbamoyl phosphate <=> Oxalureate. Carbamoyl phosphate + Oxamate <=> Orthophosphate + Oxalureate (R02937, EC 2.1.3.5). Catalysed by oxamate carbamoyltransferase: KPNIH10_13510.
* L-Fucose <=> L-Fuculose (R03163, EC 5.3.1.25, 5.3.1.3). Catalysed by L-fucose/D-arabinose isomerase: fucI (KPNIH10_21070).
* L-Fuculose <=> L-Fuculose 1-phosphate. ATP + L-Fuculose <=> ADP + L-Fuculose 1-phosphate (R03241, EC 2.7.1.51). Catalysed by L-fuculokinase: KPNIH10_21075.
* L-Fuculose 1-phosphate <=> (S)-Lactaldehyde + Glycerone phosphate. L-Fuculose 1-phosphate <=> Glycerone phosphate + (S)-Lactaldehyde (R02262, EC 4.1.2.17). Catalysed by L-fuculose-phosphate aldolase: KPNIH10_21060.
* D-Fructose <=> D-Fructose 1-phosphate. Protein N(pi)-phospho-L-histidine + D-Fructose <=> Protein histidine + D-Fructose 1-phosphate (R03232, EC 2.7.1.202). Catalysed by fructose PTS system EIIA component: KPNIH10_13365; fructose PTS system EIIB component: KPNIH10_13355; fructose PTS system EIIBC or EIIC component: KPNIH10_13350, KPNIH10_17875, KPNIH10_23310.
* 2-Carboxy-2,5-dihydro-5-oxofuran-2-acetate <=> 3-Carboxy-cis,cis-muconate (R03307, EC 5.5.1.2). Catalysed by 3-carboxy-cis,cis-muconate cycloisomerase: KPNIH10_12235.
* 2-Carboxy-2,5-dihydro-5-oxofuran-2-acetate <=> 2-Oxo-2,3-dihydrofuran-5-acetate. 2-Carboxy-2,5-dihydro-5-oxofuran-2-acetate <=> 2-Oxo-2,3-dihydrofuran-5-acetate + CO2 (R03470, EC 4.1.1.44). Catalysed by 4-carboxymuconolactone decarboxylase: KPNIH10_00460, KPNIH10_12245, KPNIH10_12840, KPNIH10_21815.
* D-Allulose 6-phosphate <=> D-Fructose 6-phosphate (R09031, EC 5.1.3.-). Catalysed by D-allulose-6-phosphate 3-epimerase: KPNIH10_13135, KPNIH10_13370.
* Geraniol <=> Geranial. Geraniol + NADP+ <=> Geranial + NADPH + H+ (R03581, EC 1.1.1.183). Catalysed by alcohol/geraniol dehydrogenase (NADP+): KPNIH10_02755.
* 7-Methyl-3-oxo-6-octenoyl-CoA <=> 5-Methylhex-4-enoyl-CoA + Acetyl-CoA. 7-Methyl-3-oxo-6-octenoyl-CoA + CoA <=> 5-Methylhex-4-enoyl-CoA + Acetyl-CoA (R08091, EC 2.3.1.16). Catalysed by acetyl-CoA acyltransferase: fadA, fadI.
* (2E)-5-Methylhexa-2,4-dienoyl-CoA <=> 3-Hydroxy-5-methylhex-4-enoyl-CoA. (2E)-5-Methylhexa-2,4-dienoyl-CoA + H2O <=> 3-Hydroxy-5-methylhex-4-enoyl-CoA (R08093, EC 4.2.1.17). Catalysed by enoyl-CoA hydratase: KPNIH10_11885; 3-hydroxyacyl-CoA dehydrogenase / enoyl-CoA hydratase / 3-hydroxybutyryl-CoA epimerase: fadJ; 3-hydroxyacyl-CoA dehydrogenase / enoyl-CoA hydratase / 3-hydroxybutyryl-CoA epimerase / enoyl-CoA isomerase: fadB.
* 3-Hydroxy-5-methylhex-4-enoyl-CoA <=> 5-Methyl-3-oxo-4-hexenoyl-CoA. 3-Hydroxy-5-methylhex-4-enoyl-CoA + NAD+ <=> 5-Methyl-3-oxo-4-hexenoyl-CoA + NADH + H+ (R08094, EC 1.1.1.35). Catalysed by 3-hydroxyacyl-CoA dehydrogenase / enoyl-CoA hydratase / 3-hydroxybutyryl-CoA epimerase: fadJ; 3-hydroxyacyl-CoA dehydrogenase / enoyl-CoA hydratase / 3-hydroxybutyryl-CoA epimerase / enoyl-CoA isomerase: fadB.
* 5-Methyl-3-oxo-4-hexenoyl-CoA <=> 3-Methylcrotonyl-CoA. 5-Methyl-3-oxo-4-hexenoyl-CoA + CoA <=> 3-Methylcrotonyl-CoA + Acetyl-CoA (R08095, EC 2.3.1.16). Catalysed by acetyl-CoA acyltransferase: fadA, fadI.
* 2-Aminoethylphosphonate <=> Phosphonoacetaldehyde. 2-Aminoethylphosphonate + Pyruvate <=> Phosphonoacetaldehyde + L-Alanine (R04152, EC 2.6.1.37). Catalysed by 2-aminoethylphosphonate-pyruvate transaminase: KPNIH10_26005.
* O-Phospho-L-serine <=> 3-Phosphonooxypyruvate. O-Phospho-L-serine + 2-Oxoglutarate <=> 3-Phosphonooxypyruvate + L-Glutamate (R04173, EC 2.6.1.52). Catalysed by phosphoserine aminotransferase: KPNIH10_09110.
* 2,3,4,5-Tetrahydrodipicolinate <=> (2S,4S)-4-Hydroxy-2,3,4,5-tetrahydrodipicolinate. 2,3,4,5-Tetrahydrodipicolinate + NAD+ + H2O <=> (2S,4S)-4-Hydroxy-2,3,4,5-tetrahydrodipicolinate + NADH + H+ (R04198, EC 1.17.1.8). Catalysed by 4-hydroxy-tetrahydrodipicolinate reductase: KPNIH10_03810.
* 2,3,4,5-Tetrahydrodipicolinate <=> (2S,4S)-4-Hydroxy-2,3,4,5-tetrahydrodipicolinate. 2,3,4,5-Tetrahydrodipicolinate + NADP+ + H2O <=> (2S,4S)-4-Hydroxy-2,3,4,5-tetrahydrodipicolinate + NADPH + H+ (R04199, EC 1.17.1.8). Catalysed by 4-hydroxy-tetrahydrodipicolinate reductase: KPNIH10_03810.
* 3-Chloro-cis,cis-muconate <=> Protoanemonin. 3-Chloro-cis,cis-muconate <=> Protoanemonin + Hydrochloric acid + CO2 (R05390, EC 5.5.1.1). Catalysed by muconate cycloisomerase: KPNIH10_14070.
* Protoanemonin <=> cis-Acetylacrylate. Protoanemonin + H2O <=> cis-Acetylacrylate (R05510, EC 3.1.1.45). Catalysed by carboxymethylenebutenolidase: KPNIH10_00915.
* 2,3,4,5-Tetrahydrodipicolinate <=> N-Succinyl-2-L-amino-6-oxoheptanedioate. Succinyl-CoA + 2,3,4,5-Tetrahydrodipicolinate + H2O <=> CoA + N-Succinyl-2-L-amino-6-oxoheptanedioate (R04365, EC 2.3.1.117). Catalysed by 2,3,4,5-tetrahydropyridine-2,6-dicarboxylate N-succinyltransferase: dapD (KPNIH10_04545).
* N-Succinyl-LL-2,6-diaminoheptanedioate <=> N-Succinyl-2-L-amino-6-oxoheptanedioate. N-Succinyl-LL-2,6-diaminoheptanedioate + 2-Oxoglutarate <=> N-Succinyl-2-L-amino-6-oxoheptanedioate + L-Glutamate (R04475, EC 2.6.1.17). Catalysed by acetylornithine/N-succinyldiaminopimelate aminotransferase: argD (KPNIH10_24375).
* (1E,3E)-4-Hydroxybuta-1,3-diene-1,2,4-tricarboxylate <=> (1E)-4-Oxobut-1-ene-1,2,4-tricarboxylate. (1E)-4-Oxobut-1-ene-1,2,4-tricarboxylate <=> (1E,3E)-4-Hydroxybuta-1,3-diene-1,2,4-tricarboxylate (R07839, EC 5.3.2.8). Catalysed by 4-oxalomesaconate tautomerase: KPNIH10_25925.
* cis-4-Carboxymethylenebut-2-en-4-olide <=> 2-Maleylacetate. cis-4-Carboxymethylenebut-2-en-4-olide + H2O <=> 2-Maleylacetate (R03893, EC 3.1.1.45). Catalysed by carboxymethylenebutenolidase: KPNIH10_00915.
* 4-Methylmuconolactone <=> 3-Methyl-cis,cis-hexadienedioate (R05300, EC 5.5.1.1). Catalysed by muconate cycloisomerase: KPNIH10_14070.
* trans-3-Chloro-2-propene-1-ol <=> trans-3-Chloroallyl aldehyde. trans-3-Chloro-2-propene-1-ol + NAD+ <=> trans-3-Chloroallyl aldehyde + NADH + H+ (R05233, EC 1.1.1.1). Catalysed by alcohol dehydrogenase: KPNIH10_00305; S-(hydroxymethyl)glutathione dehydrogenase / alcohol dehydrogenase: KPNIH10_14475; acetaldehyde dehydrogenase / alcohol dehydrogenase: KPNIH10_15730; alcohol dehydrogenase, propanol-preferring: adhP.
* cis-3-Chloro-2-propene-1-ol <=> cis-3-Chloroallyl aldehyde. cis-3-Chloro-2-propene-1-ol + NAD+ <=> cis-3-Chloroallyl aldehyde + NADH + H+ (R05234, EC 1.1.1.1). Catalysed by alcohol dehydrogenase: KPNIH10_00305; S-(hydroxymethyl)glutathione dehydrogenase / alcohol dehydrogenase: KPNIH10_14475; acetaldehyde dehydrogenase / alcohol dehydrogenase: KPNIH10_15730; alcohol dehydrogenase, propanol-preferring: adhP.
* Phenylacetaldehyde <=> Phenylacetic acid. Phenylacetaldehyde + NAD+ + H2O <=> Phenylacetic acid + NADH + H+ (R02536, EC 1.2.1.39). Catalysed by phenylacetaldehyde dehydrogenase: KPNIH10_06785, KPNIH10_11835.
* Benzoylacetyl-CoA <=> Benzoyl-CoA. Benzoylacetyl-CoA + CoA <=> Benzoyl-CoA + Acetyl-CoA (R05506, EC 2.3.1.16). Catalysed by acetyl-CoA acyltransferase: fadA, fadI.
* 3-(2,3-Dihydroxyphenyl)propanoate <=> 2-Hydroxy-6-oxonona-2,4-diene-1,9-dioate. 3-(2,3-Dihydroxyphenyl)propanoate + Oxygen <=> 2-Hydroxy-6-oxonona-2,4-diene-1,9-dioate (R04376, EC 1.13.11.16). Catalysed by 2,3-dihydroxyphenylpropionate 1,2-dioxygenase: mhpB.
* 3-(3-Hydroxyphenyl)propanoic acid <=> 3-(2,3-Dihydroxyphenyl)propanoate. 3-(3-Hydroxyphenyl)propanoic acid + Oxygen + NADH + H+ <=> 3-(2,3-Dihydroxyphenyl)propanoate + H2O + NAD+ (R06786, EC 1.14.13.127). Catalysed by 3-(3-hydroxy-phenyl)propionate hydroxylase: mhpA.
* Phenylpropanoate <=> cis-3-(Carboxy-ethyl)-3,5-cyclo-hexadiene-1,2-diol. Phenylpropanoate + Oxygen + NADH + H+ <=> cis-3-(Carboxy-ethyl)-3,5-cyclo-hexadiene-1,2-diol + NAD+ (R06782, EC 1.14.12.19). Catalysed by 3-phenylpropionate/trans-cinnamate dioxygenase ferredoxin reductase component: KPNIH10_22080.
* 4-Chlorocatechol <=> 3-Chloro-cis,cis-muconate. 4-Chlorocatechol + Oxygen <=> 3-Chloro-cis,cis-muconate (R04258, EC 1.13.11.1). Catalysed by catechol 1,2-dioxygenase: KPNIH10_14060.
* Lactoyl-CoA <=> (S)-Lactate. Lactoyl-CoA + Acetate <=> (S)-Lactate + Acetyl-CoA (R05508, EC 2.8.3.1). Catalysed by propionate CoA-transferase: KPNIH10_13110.
* cis-2-Chloro-4-carboxymethylenebut-2-en-1,4-olide <=> 2-Chloromaleylacetate. cis-2-Chloro-4-carboxymethylenebut-2-en-1,4-olide + H2O <=> 2-Chloromaleylacetate (R05511, EC 3.1.1.45). Catalysed by carboxymethylenebutenolidase: KPNIH10_00915.
* trans-4-Carboxymethylenebut-2-en-4-olide <=> 2-Maleylacetate. trans-4-Carboxymethylenebut-2-en-4-olide + H2O <=> 2-Maleylacetate (R06838, EC 3.1.1.45). Catalysed by carboxymethylenebutenolidase: KPNIH10_00915.
* D-Mannonate <=> 2-Dehydro-3-deoxy-D-gluconate. D-Mannonate <=> 2-Dehydro-3-deoxy-D-gluconate + H2O (R05606, EC 4.2.1.8). Catalysed by mannonate dehydratase: KPNIH10_17910, KPNIH10_23685.
* 2,5-Dichloro-carboxymethylenebut-2-en-4-olide <=> 2,5-Dichloro-4-oxohex-2-enedioate. 2,5-Dichloro-carboxymethylenebut-2-en-4-olide + H2O <=> 2,5-Dichloro-4-oxohex-2-enedioate (R06835, EC 3.1.1.45). Catalysed by carboxymethylenebutenolidase: KPNIH10_00915.
* 1-Hydroxymethylnaphthalene <=> 1-Naphthaldehyde. 1-Hydroxymethylnaphthalene + NAD+ <=> 1-Naphthaldehyde + NADH + H+ (R06917, EC 1.1.1.1). Catalysed by alcohol dehydrogenase: KPNIH10_00305; S-(hydroxymethyl)glutathione dehydrogenase / alcohol dehydrogenase: KPNIH10_14475; acetaldehyde dehydrogenase / alcohol dehydrogenase: KPNIH10_15730; alcohol dehydrogenase, propanol-preferring: adhP.
* (2-Naphthyl)methanol <=> 2-Naphthaldehyde. (2-Naphthyl)methanol + NAD+ <=> 2-Naphthaldehyde + NADH + H+ (R06927, EC 1.1.1.1). Catalysed by alcohol dehydrogenase: KPNIH10_00305; S-(hydroxymethyl)glutathione dehydrogenase / alcohol dehydrogenase: KPNIH10_14475; acetaldehyde dehydrogenase / alcohol dehydrogenase: KPNIH10_15730; alcohol dehydrogenase, propanol-preferring: adhP.
* Trinitrotoluene <=> 4-Hydroxylamino-2,6-dinitrotoluene. Trinitrotoluene + 2 NADPH + 2 H+ <=> 4-Hydroxylamino-2,6-dinitrotoluene + 2 NADP+ + H2O (R08014, EC 1.-.-.-). Catalysed by nitroreductase / dihydropteridine reductase: KPNIH10_06925; N-ethylmaleimide reductase: KPNIH10_14655.
* Trinitrotoluene <=> 4-Hydroxylamino-2,6-dinitrotoluene. Trinitrotoluene + 2 NADH + 2 H+ <=> 4-Hydroxylamino-2,6-dinitrotoluene + 2 NAD+ + H2O (R08017, EC 1.-.-.-). Catalysed by nitroreductase / dihydropteridine reductase: KPNIH10_06925; N-ethylmaleimide reductase: KPNIH10_14655.
* Trinitrotoluene <=> 2-Hydroxylamino-4,6-dinitrotoluene. Trinitrotoluene + 2 NADH + 2 H+ <=> 2-Hydroxylamino-4,6-dinitrotoluene + 2 NAD+ + H2O (R08042, EC 1.-.-.-). Catalysed by nitroreductase / dihydropteridine reductase: KPNIH10_06925; N-ethylmaleimide reductase: KPNIH10_14655.
* Nerol <=> cis-Citral. Nerol + NADP+ <=> cis-Citral + NADPH + H+ (R08083, EC 1.1.1.183). Catalysed by alcohol/geraniol dehydrogenase (NADP+): KPNIH10_02755.
* 2-Fluorobenzoate <=> 2-Fluorocyclohexadiene-cis,cis-1,2-diol-1-carboxylate. 2-Fluorobenzoate + NADH + H+ + Oxygen <=> 2-Fluorocyclohexadiene-cis,cis-1,2-diol-1-carboxylate + NAD+ (R08100, EC 1.14.12.10). Catalysed by benzoate/toluate 1,2-dioxygenase subunit alpha: KPNIH10_14055; benzoate/toluate 1,2-dioxygenase subunit beta: KPNIH10_14050; benzoate/toluate 1,2-dioxygenase reductase component: KPNIH10_14045.
* 2-Fluorobenzoate <=> 6-Fluorocyclohexadiene-cis,cis-1,2-diol-1-carboxylate. 2-Fluorobenzoate + NADH + H+ + Oxygen <=> 6-Fluorocyclohexadiene-cis,cis-1,2-diol-1-carboxylate + NAD+ (R08101, EC 1.14.12.10). Catalysed by benzoate/toluate 1,2-dioxygenase subunit alpha: KPNIH10_14055; benzoate/toluate 1,2-dioxygenase subunit beta: KPNIH10_14050; benzoate/toluate 1,2-dioxygenase reductase component: KPNIH10_14045.
* 3-Fluorocatechol <=> 2-Fluoro-cis,cis-muconate. 3-Fluorocatechol + Oxygen <=> 2-Fluoro-cis,cis-muconate (R08114, EC 1.13.11.1). Catalysed by catechol 1,2-dioxygenase: KPNIH10_14060.
* 5-Fluoromuconolactone <=> 2-Maleylacetate. 5-Fluoromuconolactone + H2O <=> 2-Maleylacetate + Hydrofluoric acid (R08120, EC 3.1.1.45). Catalysed by carboxymethylenebutenolidase: KPNIH10_00915.
* 4-Fluorocatechol <=> 3-Fluoro-cis,cis-muconate. 4-Fluorocatechol + Oxygen <=> 3-Fluoro-cis,cis-muconate (R08115, EC 1.13.11.1). Catalysed by catechol 1,2-dioxygenase: KPNIH10_14060.
* 3-Fluoro-cis,cis-muconate <=> 4-Fluoromuconolactone (R08116, EC 5.5.1.1). Catalysed by muconate cycloisomerase: KPNIH10_14070.
* 4-Fluoromuconolactone <=> 2-Maleylacetate. 4-Fluoromuconolactone + H2O <=> 2-Maleylacetate + Hydrofluoric acid (R08121, EC 3.1.1.45). Catalysed by carboxymethylenebutenolidase: KPNIH10_00915.
* 3-Fluorobenzoate <=> 3-Fluorocyclohexadiene-cis,cis-1,2-diol-1-carboxylate. 3-Fluorobenzoate + NADH + Oxygen + H+ <=> 3-Fluorocyclohexadiene-cis,cis-1,2-diol-1-carboxylate + NAD+ (R08108, EC 1.14.12.10). Catalysed by benzoate/toluate 1,2-dioxygenase subunit alpha: KPNIH10_14055; benzoate/toluate 1,2-dioxygenase subunit beta: KPNIH10_14050; benzoate/toluate 1,2-dioxygenase reductase component: KPNIH10_14045.
* 3-Fluorocyclohexadiene-cis,cis-1,2-diol-1-carboxylate <=> 3-Fluorocatechol. 3-Fluorocyclohexadiene-cis,cis-1,2-diol-1-carboxylate + NAD+ <=> 3-Fluorocatechol + NADH + CO2 + H+ (R08111, EC 1.3.1.25). Catalysed by dihydroxycyclohexadiene carboxylate dehydrogenase: benD.
* 3-Fluorobenzoate <=> 5-Fluorocyclohexadiene-cis,cis-1,2-diol-1-carboxylate. 3-Fluorobenzoate + NADH + H+ + Oxygen <=> 5-Fluorocyclohexadiene-cis,cis-1,2-diol-1-carboxylate + NAD+ (R08109, EC 1.14.12.10). Catalysed by benzoate/toluate 1,2-dioxygenase subunit alpha: KPNIH10_14055; benzoate/toluate 1,2-dioxygenase subunit beta: KPNIH10_14050; benzoate/toluate 1,2-dioxygenase reductase component: KPNIH10_14045.
* 5-Fluorocyclohexadiene-cis,cis-1,2-diol-1-carboxylate <=> 4-Fluorocatechol. 5-Fluorocyclohexadiene-cis,cis-1,2-diol-1-carboxylate + NAD+ <=> 4-Fluorocatechol + NADH + CO2 + H+ (R08112, EC 1.3.1.25). Catalysed by dihydroxycyclohexadiene carboxylate dehydrogenase: benD.
* 4-Fluorobenzoate <=> 4-Fluorocyclohexadiene-cis,cis-1,2-diol-1-carboxylate. 4-Fluorobenzoate + NADH + H+ + Oxygen <=> 4-Fluorocyclohexadiene-cis,cis-1,2-diol-1-carboxylate + NAD+ (R08110, EC 1.14.12.10). Catalysed by benzoate/toluate 1,2-dioxygenase subunit alpha: KPNIH10_14055; benzoate/toluate 1,2-dioxygenase subunit beta: KPNIH10_14050; benzoate/toluate 1,2-dioxygenase reductase component: KPNIH10_14045.
* 4-Fluorocyclohexadiene-cis,cis-1,2-diol-1-carboxylate <=> 4-Fluorocatechol. 4-Fluorocyclohexadiene-cis,cis-1,2-diol-1-carboxylate + NAD+ <=> 4-Fluorocatechol + NADH + CO2 + H+ (R08113, EC 1.3.1.25). Catalysed by dihydroxycyclohexadiene carboxylate dehydrogenase: benD.
* Tetrachlorocatechol <=> Tetrachloro-cis,cis-muconate. Tetrachlorocatechol + Oxygen <=> Tetrachloro-cis,cis-muconate (R09134, EC 1.13.11.1). Catalysed by catechol 1,2-dioxygenase: KPNIH10_14060.
* 2,3,5-Trichlorodienelactone <=> 2,3,5-Trichloromaleylacetate. 2,3,5-Trichlorodienelactone + H2O <=> 2,3,5-Trichloromaleylacetate (R09136, EC 3.1.1.45). Catalysed by carboxymethylenebutenolidase: KPNIH10_00915.
* 3-Chloro-2-methyldienelactone <=> 3-Chloro-2-methylmaleylacetate. 3-Chloro-2-methyldienelactone + H2O <=> 3-Chloro-2-methylmaleylacetate (R09220, EC 3.1.1.45). Catalysed by carboxymethylenebutenolidase: KPNIH10_00915.
* 2-Chloro-5-methyl-cis-dienelactone <=> 2-Chloro-5-methylmaleylacetate. 2-Chloro-5-methyl-cis-dienelactone + H2O <=> 2-Chloro-5-methylmaleylacetate (R09222, EC 3.1.1.45). Catalysed by carboxymethylenebutenolidase: KPNIH10_00915.
* Gallate <=> 1,2,3-Trihydroxybenzene. Gallate <=> 1,2,3-Trihydroxybenzene + CO2 (R03247, EC 4.1.1.59). Catalysed by gallate decarboxylase subunit C: KPNIH10_10155.
* Gallate <=> (1E)-4-Oxobut-1-ene-1,2,4-tricarboxylate. Gallate + Oxygen <=> (1E)-4-Oxobut-1-ene-1,2,4-tricarboxylate (R09565, EC 1.13.11.57). Catalysed by gallate dioxygenase: KPNIH10_25945.
* Ethanol <=> Acetaldehyde. Ethanol + Ubiquinone <=> Acetaldehyde + Ubiquinol (R09479, EC 1.1.5.5). Catalysed by alcohol dehydrogenase (quinone), cytochrome c subunit: KPNIH10_15125.
* 1D-chiro-Inositol <=> 1-Keto-D-chiro-inositol. 1D-chiro-Inositol + NAD+ <=> 1-Keto-D-chiro-inositol + NADH + H+ (R09951, EC 1.1.1.369). Catalysed by myo-inositol 2-dehydrogenase / D-chiro-inositol 1-dehydrogenase: KPNIH10_02715, KPNIH10_06615.
* 1-Keto-D-chiro-inositol <=> 2,4,6/3,5-Pentahydroxycyclohexanone (R09952, EC 5.3.99.11). Catalysed by 2-keto-myo-inositol isomerase: KPNIH10_02665.
* Methanesulfonic acid <=> Sulfite. Methanesulfonic acid + Reduced FMN + Oxygen <=> FMN + Sulfite + H2O + Formaldehyde (R10206, EC 1.14.14.34, 1.14.14.5). Catalysed by FMN reductase: KPNIH10_09280; alkanesulfonate monooxygenase: KPNIH10_09270, KPNIH10_15270, KPNIH10_21040.
* Oxamate <=> Ammonia + Oxalate. Oxamate + H2O <=> Oxalate + Ammonia (R11617, EC 3.5.1.126). Catalysed by oxamate amidohydrolase: KPNIH10_13500.
* 3,24-Dioxocholest-4-en-26-oyl-CoA <=> 3-Oxochol-4-en-24-oyl-CoA. 3,24-Dioxocholest-4-en-26-oyl-CoA + CoA <=> 3-Oxochol-4-en-24-oyl-CoA + Propanoyl-CoA (R13467, EC 2.3.1.16). Catalysed by acetyl-CoA acyltransferase: fadA, fadI.
* 3,22-Dioxochol-4-en-24-oyl-CoA <=> 3-Oxopregnene-20-carboxyl-CoA. 3,22-Dioxochol-4-en-24-oyl-CoA + CoA <=> 3-Oxopregnene-20-carboxyl-CoA + Acetyl-CoA (R13471, EC 2.3.1.16). Catalysed by acetyl-CoA acyltransferase: fadA, fadI.
* 3-[(3aS,4S,5R,7aS)-5-Hydroxy-7a-methyl-1-oxooctahydro-1H-inden-4-yl]-3-oxopropanoyl-CoA <=> (3aS,4S,5R,7aS)-5-Hydroxy-7a-methyl-1-oxooctahydro-1H-indene-4-carboxyl-CoA + Acetyl-CoA. 3-[(3aS,4S,5R,7aS)-5-Hydroxy-7a-methyl-1-oxooctahydro-1H-inden-4-yl]-3-oxopropanoyl-CoA + CoA <=> (3aS,4S,5R,7aS)-5-Hydroxy-7a-methyl-1-oxooctahydro-1H-indene-4-carboxyl-CoA + Acetyl-CoA (R13479, EC 2.3.1.16). Catalysed by acetyl-CoA acyltransferase: fadA, fadI.
* 9-Carboxy-6-methyl-3,7-dioxononanoyl-CoA <=> 7-Carboxy-4-methyl-5-oxoheptanoyl-CoA. 9-Carboxy-6-methyl-3,7-dioxononanoyl-CoA + CoA <=> 7-Carboxy-4-methyl-5-oxoheptanoyl-CoA + Acetyl-CoA (R13483, EC 2.3.1.16). Catalysed by acetyl-CoA acyltransferase: fadA, fadI.

Other genes on the map:
* KPNIH10_21080: hypothetical protein [K02431; EC 5.1.3.29]
* KPNIH10_19445: 2Fe-2S ferredoxin [K04755]
* KPNIH10_21520: cupin [K26933; EC 4.2.99.25]

Modules complete in this genome:
* Pentose phosphate pathway (Pentose phosphate cycle) (M00004)
* Pentose phosphate pathway, oxidative phase, glucose-6P => ribulose-5P (M00006)
* Pentose phosphate pathway, non-oxidative phase, fructose-6P => ribose-5P (M00007)
* Entner-Doudoroff pathway, glucose-6P => glyceraldehyde-3P + pyruvate (M00008)
* Assimilatory sulfate reduction, sulfate => H2S (M00176)
* Homoprotocatechuate degradation, homoprotocatechuate => 2-oxohept-3-enedioate (M00533)
* Trans-cinnamate degradation, trans-cinnamate => acetyl-CoA (M00545)
* Ascorbate degradation, ascorbate => D-xylulose-5P (M00550)
* Assimilatory nitrate reduction, nitrate => ammonia (M00531)
* Dissimilatory nitrate reduction, nitrate => ammonia (M00530)
* Benzoate degradation, benzoate => catechol / methylbenzoate => methylcatechol (M00551)
* Catechol ortho-cleavage, catechol => 3-oxoadipate (M00568)
* Galacturonate degradation, bacteria, galacturonate => pyruvate + glyceraldehyde-3P (M00631)
* Phosphate acetyltransferase-acetate kinase pathway, acetyl-CoA => acetate (M00579)
* CAM (Crassulacean acid metabolism), dark (M00168)
* Phenylacetate degradation, phenylaxetate => acetyl-CoA/succinyl-CoA (M00878)
* Lysine degradation, bacteria, L-lysine => succinate (M00956)
